# Cardiolipin Biosynthesis CL(10:0/12:0/i-20:0/i-24:0) (SMP0176941, PW178633)

Organism: Homo sapiens
Category: Metabolite Pathway / Metabolic

## Reactions among these elements
1. Dihydroxyacetone phosphate + NADH => Glycerol 3-phosphate + NAD; catalysed by Glycerol-3-phosphate dehydrogenase [NAD(+)], cytoplasmic (GPD1)
2. Decanoyl-CoA + Glycerol 3-phosphate => Coenzyme A + LysoPA(10:0/0:0); catalysed by Glycerol-3-phosphate acyltransferase (GPAM), glycerol-3-phosphate acyltransferase
3. LysoPA(10:0/0:0) + Lauroyl-CoA => Coenzyme A + PA(10:0/12:0); catalysed by 1-Acyl-sn-glycerol-3-phosphate acyltransferase epsilon

## Proteins
Glycerol-3-phosphate dehydrogenase [NAD(+)], cytoplasmic (GPD1, P21695); 1-Acyl-sn-glycerol-3-phosphate acyltransferase epsilon (AGPAT5, Q9NUQ2); Phosphatidate cytidylyltransferase 2 (CDS2, O95674); CDP-diacylglycerol--glycerol-3-phosphate 3-phosphatidyltransferase, mitochondrial (PGS1, Q32NB8); Phosphatidylglycerophosphatase and protein-tyrosine phosphatase 1 (PTPMT1, Q8WUK0); Cardiolipin synthase (CRLS1, Q9UJA2); Glycerol-3-phosphate acyltransferase

## Genes in the diagram
GPAM

## Metabolites
CDP-DG(10:0/12:0); CDP-DG(i-20:0/i-24:0); Coenzyme A; Cytidine monophosphate; Cytidine triphosphate; Decanoyl-CoA; Dihydroxyacetone phosphate; Glycerol 3-phosphate; Hydrogen Ion; Lauroyl-CoA; LysoPA(10:0/0:0); NAD; NADH; PA(10:0/12:0); PG(16:0/16:0); PGP(10:0/12:0); Phosphate; Pyrophosphate; Water

## Summary
Cardiolipin (CL) is an important component of the inner mitochondrial membrane where it constitutes about 20% of the total lipid composition. It is essential for the optimal function of numerous enzymes that are involved in mitochondrial energy metabolism (Wikipedia). Cardiolipin biosynthesis occurs mainly in the mitochondria, but there also exists an alternative synthesis route for CDP-diacylglycerol that takes place in the endoplasmic reticulum. This second route may supplement this pathway. All membrane-localized enzymes are coloured dark green in the image. First, dihydroxyacetone phosphate (or glycerone phosphate) from glycolysis is used by the cytosolic enzyme glycerol-3-phosphate dehydrogenase [NAD(+)] to synthesize sn-glycerol 3-phosphate. Second, the mitochondrial outer membrane enzyme glycerol-3-phosphate acyltransferase esterifies an acyl-group to the sn-1 position of sn-glycerol 3-phosphate to form 1-acyl-sn-glycerol 3-phosphate (lysophosphatidic acid or LPA). Third, the enzyme 1-acyl-sn-glycerol-3-phosphate acyltransferase converts LPA into phosphatidic acid (PA or 1,2-diacyl-sn-glycerol 3-phosphate) by esterifying an acyl-group to the sn-2 position of the glycerol backbone. PA is then transferred to the inner mitochondrial membrane to continue cardiolipin synthesis. Fourth, magnesium-dependent phosphatidate cytidylyltransferase catalyzes the conversion of PA into CDP-diacylglycerol. Fifth, CDP-diacylglycerol--glycerol-3-phosphate 3-phosphatidyltransferase synthesizes phosphatidylglycerophosphate (PGP). Sixth, phosphatidylglycerophosphatase and protein-tyrosine phosphatase dephosphorylates PGP to form phosphatidylglycerol (PG). Last, cardiolipin synthase catalyzes the synthesis of cardiolipin by transferring a phosphatidyl group from a second CDP-diacylglycerol to PG. It requires a divalent metal cation cofactor.

## References
PMID 16678169, PMID 21173190, PMID 22409430, PMID 18238778, PMID 16460752, PMID 24549054, PMID 7772607, PMID 14702039, PMID 17974005